Pathway: Biosynthesis of secondary metabolites - Actinoplanes sp. NBRC 14428 (part 1 of 3)
KEGG pathway actr01110
Organism: Actinoplanes sp. NBRC 14428 (Prokaryotes > Bacteria > Actinomycetota > Actinoplanes)
Genes are placed on KEGG's reference pathway by orthology. The organism may not use every step.
Class: Pathway map

Valine/isoleucine biosynthesis, pyruvate => valine / 2-oxobutanoate => isoleucine (module M00019, complete in this genome):
1. Pyruvate <=> (S)-2-Acetolactate. (S)-2-Acetolactate + CO2 <=> 2 Pyruvate (R00226, EC 2.2.1.6). Catalysed by acetolactate synthase I/II/III large subunit: ilvX (Asp14428_14300), ilvB (Asp14428_60590); acetolactate synthase I/III small subunit: ilvH (Asp14428_60600).
2. (S)-2-Acetolactate <=> 3-Hydroxy-3-methyl-2-oxobutanoic acid (R05071, EC 1.1.1.86). Catalysed by ketol-acid reductoisomerase: ilvC (Asp14428_60610).
3. 3-Hydroxy-3-methyl-2-oxobutanoic acid <=> (R)-2,3-Dihydroxy-3-methylbutanoate. (R)-2,3-Dihydroxy-3-methylbutanoate + NADP+ <=> 3-Hydroxy-3-methyl-2-oxobutanoic acid + NADPH + H+ (R04440, EC 1.1.1.86). Catalysed by ketol-acid reductoisomerase: ilvC.
Alternative to steps 2-3: (S)-2-Acetolactate => (R)-2,3-Dihydroxy-3-methylbutanoate. (R)-2,3-Dihydroxy-3-methylbutanoate + NADP+ <=> (S)-2-Acetolactate + NADPH + H+ (R04439, EC 1.1.1.86). Catalysed by ketol-acid reductoisomerase: ilvC.
4. (R)-2,3-Dihydroxy-3-methylbutanoate <=> 3-Methyl-2-oxobutanoic acid. (R)-2,3-Dihydroxy-3-methylbutanoate <=> 3-Methyl-2-oxobutanoic acid + H2O (R04441, EC 4.2.1.9). Catalysed by dihydroxy-acid dehydratase: ilvD (Asp14428_60570).
5. 3-Methyl-2-oxobutanoic acid <=> L-Valine. L-Valine + 2-Oxoglutarate <=> 3-Methyl-2-oxobutanoic acid + L-Glutamate (R01214, EC 2.6.1.42). Catalysed by branched-chain amino acid aminotransferase: Asp14428_60670.
6. New starting compound: 2-Oxobutanoate <=> (S)-2-Aceto-2-hydroxybutanoate. Pyruvate + 2-Oxobutanoate <=> (S)-2-Aceto-2-hydroxybutanoate + CO2 (R08648, EC 2.2.1.6). Catalysed by acetolactate synthase I/II/III large subunit: ilvX, ilvB; acetolactate synthase I/III small subunit: ilvH.
7. (S)-2-Aceto-2-hydroxybutanoate <=> (R)-3-Hydroxy-3-methyl-2-oxopentanoate (R05069, EC 1.1.1.86). Catalysed by ketol-acid reductoisomerase: ilvC.
8. (R)-3-Hydroxy-3-methyl-2-oxopentanoate <=> (R)-2,3-Dihydroxy-3-methylpentanoate. (R)-2,3-Dihydroxy-3-methylpentanoate + NADP+ <=> (R)-3-Hydroxy-3-methyl-2-oxopentanoate + NADPH + H+ (R05068, EC 1.1.1.86). Catalysed by ketol-acid reductoisomerase: ilvC.
9. (R)-2,3-Dihydroxy-3-methylpentanoate <=> (S)-3-Methyl-2-oxopentanoic acid. (R)-2,3-Dihydroxy-3-methylpentanoate <=> (S)-3-Methyl-2-oxopentanoic acid + H2O (R05070, EC 4.2.1.9). Catalysed by dihydroxy-acid dehydratase: ilvD.
10. (S)-3-Methyl-2-oxopentanoic acid <=> L-Isoleucine. L-Isoleucine + 2-Oxoglutarate <=> (S)-3-Methyl-2-oxopentanoic acid + L-Glutamate (R02199, EC 2.6.1.42). Catalysed by branched-chain amino acid aminotransferase: Asp14428_60670.

Histidine biosynthesis, PRPP => histidine (module M00026, complete in this genome):
1. 5-Phospho-alpha-D-ribose 1-diphosphate <=> 1-(5-Phospho-D-ribosyl)-ATP. 1-(5-Phospho-D-ribosyl)-ATP + Diphosphate <=> ATP + 5-Phospho-alpha-D-ribose 1-diphosphate (R01071, EC 2.4.2.17). Catalysed by ATP phosphoribosyltransferase: hisG (Asp14428_72530).
2. 1-(5-Phospho-D-ribosyl)-ATP <=> Phosphoribosyl-AMP. 1-(5-Phospho-D-ribosyl)-ATP + H2O <=> Phosphoribosyl-AMP + Diphosphate (R04035, EC 3.6.1.31). Catalysed by phosphoribosyl-ATP pyrophosphohydrolase: hisE (Asp14428_72520).
3. Phosphoribosyl-AMP <=> 5-(5-Phospho-D-ribosylaminoformimino)-1-(5-phosphoribosyl)-imidazole-4-carboxamide. Phosphoribosyl-AMP + H2O <=> 5-(5-Phospho-D-ribosylaminoformimino)-1-(5-phosphoribosyl)-imidazole-4-carboxamide (R04037, EC 3.5.4.19). Catalysed by phosphoribosyl-AMP cyclohydrolase: Asp14428_24730.
4. 5-(5-Phospho-D-ribosylaminoformimino)-1-(5-phosphoribosyl)-imidazole-4-carboxamide <=> N-(5'-Phospho-D-1'-ribulosylformimino)-5-amino-1-(5''-phospho-D-ribosyl)-4-imidazolecarboxamide (R04640, EC 5.3.1.16). Catalysed by phosphoribosyl isomerase A: hisA (Asp14428_25010).
5. N-(5'-Phospho-D-1'-ribulosylformimino)-5-amino-1-(5''-phospho-D-ribosyl)-4-imidazolecarboxamide <=> D-erythro-1-(Imidazol-4-yl)glycerol 3-phosphate. N-(5'-Phospho-D-1'-ribulosylformimino)-5-amino-1-(5''-phospho-D-ribosyl)-4-imidazolecarboxamide + L-Glutamine <=> D-erythro-1-(Imidazol-4-yl)glycerol 3-phosphate + 1-(5'-Phosphoribosyl)-5-amino-4-imidazolecarboxamide + L-Glutamate (R04558, EC 4.3.2.10). Catalysed by imidazole glycerol-phosphate synthase subunit HisF: hisF (Asp14428_24990); imidazole glycerol-phosphate synthase subunit HisH: hisH (Asp14428_25030).
6. D-erythro-1-(Imidazol-4-yl)glycerol 3-phosphate <=> 3-(Imidazol-4-yl)-2-oxopropyl phosphate. D-erythro-1-(Imidazol-4-yl)glycerol 3-phosphate <=> 3-(Imidazol-4-yl)-2-oxopropyl phosphate + H2O (R03457, EC 4.2.1.19). Catalysed by imidazoleglycerol-phosphate dehydratase: hisB (Asp14428_25050).
7. 3-(Imidazol-4-yl)-2-oxopropyl phosphate <=> L-Histidinol phosphate. L-Histidinol phosphate + 2-Oxoglutarate <=> 3-(Imidazol-4-yl)-2-oxopropyl phosphate + L-Glutamate (R03243, EC 2.6.1.9). Catalysed by histidinol-phosphate aminotransferase: hisC_1 (Asp14428_25060), Asp14428_31460, hisC_2 (Asp14428_51710).
8. L-Histidinol phosphate <=> L-Histidinol. L-Histidinol phosphate + H2O <=> L-Histidinol + Orthophosphate (R03013, EC 3.1.3.15). Catalysed by histidinol-phosphatase: hisN (Asp14428_58180), Asp14428_79490.
9. L-Histidinol <=> L-Histidinal. L-Histidinol + NAD+ <=> L-Histidinal + NADH + H+ (R03012, EC 1.1.1.23). Catalysed by histidinol dehydrogenase: hisD (Asp14428_25070).
10. L-Histidinal <=> L-Histidine. L-Histidinal + H2O + NAD+ <=> L-Histidine + NADH + H+ (R01163, EC 1.1.1.23). Catalysed by histidinol dehydrogenase: hisD.

Heme biosynthesis, plants and bacteria, glutamate => heme (module M00121, complete in this genome):
1. L-Glutamate <=> L-Glutamyl-tRNA(Glu). tRNA(Glu) + L-Glutamate + ATP <=> L-Glutamyl-tRNA(Glu) + Diphosphate + AMP (R05578, EC 6.1.1.17). Catalysed by glutamyl-tRNA synthetase: gltX (Asp14428_27680).
2. L-Glutamyl-tRNA(Glu) <=> (S)-4-Amino-5-oxopentanoate. L-Glutamyl-tRNA(Glu) + NADPH + H+ <=> (S)-4-Amino-5-oxopentanoate + tRNA(Glu) + NADP+ (R04109, EC 1.2.1.70). Catalysed by glutamyl-tRNA reductase: hemA (Asp14428_53410).
3. (S)-4-Amino-5-oxopentanoate <=> 5-Aminolevulinate. 5-Aminolevulinate <=> (S)-4-Amino-5-oxopentanoate (R02272, EC 5.4.3.8). Catalysed by glutamate-1-semialdehyde 2,1-aminomutase: Asp14428_11200, hemL (Asp14428_44200).
4. 5-Aminolevulinate <=> Porphobilinogen. 2 5-Aminolevulinate <=> Porphobilinogen + 2 H2O (R00036, EC 4.2.1.24). Catalysed by porphobilinogen synthase: hemB (Asp14428_53440).
5. Porphobilinogen <=> Hydroxymethylbilane. 4 Porphobilinogen + H2O <=> Hydroxymethylbilane + 4 Ammonia (R00084, EC 2.5.1.61). Catalysed by hydroxymethylbilane synthase: hemC (Asp14428_53420).
6. Hydroxymethylbilane <=> Uroporphyrinogen III. Hydroxymethylbilane <=> Uroporphyrinogen III + H2O (R03165, EC 4.2.1.75). Catalysed by uroporphyrinogen-III synthase: Asp14428_02970, Asp14428_38000; uroporphyrinogen III methyltransferase / synthase: hemD (Asp14428_53430).
7. Uroporphyrinogen III <=> Coproporphyrinogen III. Uroporphyrinogen III <=> Coproporphyrinogen III + 4 CO2 (R03197, EC 4.1.1.37). Catalysed by uroporphyrinogen decarboxylase: hemE (Asp14428_63990).
8. Coproporphyrinogen III <=> Protoporphyrinogen IX. Coproporphyrinogen III + 2 S-Adenosyl-L-methionine <=> Protoporphyrinogen IX + 2 CO2 + 2 L-Methionine + 2 5'-Deoxyadenosine (R06895, EC 1.3.98.3). Catalysed by oxygen-independent coproporphyrinogen III oxidase: Asp14428_73290.
9. Protoporphyrinogen IX <=> Protoporphyrin. Protoporphyrinogen IX + 3 Oxygen <=> Protoporphyrin + 3 Hydrogen peroxide (R03222, EC 1.3.3.4). Catalysed by protoporphyrinogen/coproporphyrinogen III oxidase: hemY (Asp14428_64000).
10. Protoporphyrin <=> Heme. Protoporphyrin + Fe2+ <=> Heme + 2 H+ (R00310, EC 4.98.1.1). Catalysed by protoporphyrin/coproporphyrin ferrochelatase: hemH (Asp14428_23230).

C5 isoprenoid biosynthesis, non-mevalonate pathway (module M00096, complete in this genome):
1. D-Glyceraldehyde 3-phosphate + Pyruvate <=> 1-Deoxy-D-xylulose 5-phosphate. Pyruvate + D-Glyceraldehyde 3-phosphate <=> 1-Deoxy-D-xylulose 5-phosphate + CO2 (R05636, EC 2.2.1.7). Catalysed by 1-deoxy-D-xylulose-5-phosphate synthase: dxs (Asp14428_63810).
2. 1-Deoxy-D-xylulose 5-phosphate <=> 2-C-Methyl-D-erythritol 4-phosphate. 2-C-Methyl-D-erythritol 4-phosphate + NADP+ <=> 1-Deoxy-D-xylulose 5-phosphate + NADPH + H+ (R05688, EC 1.1.1.267). Catalysed by 1-deoxy-D-xylulose-5-phosphate reductoisomerase: dxr (Asp14428_62260).
3. 2-C-Methyl-D-erythritol 4-phosphate <=> 4-(Cytidine 5'-diphospho)-2-C-methyl-D-erythritol. 2-C-Methyl-D-erythritol 4-phosphate + CTP <=> 4-(Cytidine 5'-diphospho)-2-C-methyl-D-erythritol + Diphosphate (R05633, EC 2.7.7.60). Catalysed by 2-C-methyl-D-erythritol 4-phosphate cytidylyltransferase: ispD (Asp14428_51550).
4. 4-(Cytidine 5'-diphospho)-2-C-methyl-D-erythritol <=> 2-Phospho-4-(cytidine 5'-diphospho)-2-C-methyl-D-erythritol. 4-(Cytidine 5'-diphospho)-2-C-methyl-D-erythritol + ATP <=> 2-Phospho-4-(cytidine 5'-diphospho)-2-C-methyl-D-erythritol + ADP (R05634, EC 2.7.1.148). Catalysed by 4-diphosphocytidyl-2-C-methyl-D-erythritol kinase: ispE (Asp14428_54230).
5. 2-Phospho-4-(cytidine 5'-diphospho)-2-C-methyl-D-erythritol <=> 2-C-Methyl-D-erythritol 2,4-cyclodiphosphate. 2-Phospho-4-(cytidine 5'-diphospho)-2-C-methyl-D-erythritol <=> 2-C-Methyl-D-erythritol 2,4-cyclodiphosphate + CMP (R05637, EC 4.6.1.12). Catalysed by 2-C-methyl-D-erythritol 2,4-cyclodiphosphate synthase: ispF (Asp14428_51560).
6. 2-C-Methyl-D-erythritol 2,4-cyclodiphosphate <=> 1-Hydroxy-2-methyl-2-butenyl 4-diphosphate. 2-C-Methyl-D-erythritol 2,4-cyclodiphosphate + 2 Reduced ferredoxin <=> 1-Hydroxy-2-methyl-2-butenyl 4-diphosphate + H2O + 2 Oxidized ferredoxin (R08689, EC 1.17.7.1). Catalysed by (E)-4-hydroxy-3-methylbut-2-enyl-diphosphate synthase: ispG1 (Asp14428_62280). Alternatively: 1-Hydroxy-2-methyl-2-butenyl 4-diphosphate + H2O + Oxidized flavodoxin <=> 2-C-Methyl-D-erythritol 2,4-cyclodiphosphate + Reduced flavodoxin (R10859, EC 1.17.7.3). Catalysed by (E)-4-hydroxy-3-methylbut-2-enyl-diphosphate synthase: ispG1.
7. 1-Hydroxy-2-methyl-2-butenyl 4-diphosphate <=> Isopentenyl diphosphate. 1-Hydroxy-2-methyl-2-butenyl 4-diphosphate + 2 Reduced ferredoxin + 2 H+ <=> Isopentenyl diphosphate + 2 Oxidized ferredoxin + H2O (R05884, EC 1.17.7.4). Catalysed by 4-hydroxy-3-methylbut-2-en-1-yl diphosphate reductase: ispH (Asp14428_55420).
8. Isopentenyl diphosphate <=> Dimethylallyl diphosphate (R01123, EC 5.3.3.2). Catalysed by isopentenyl-diphosphate Delta-isomerase: idi_1 (Asp14428_45230), idi_2 (Asp14428_49190).

Siroheme biosynthesis, glutamyl-tRNA => siroheme (module M00846, complete in this genome):
1. L-Glutamyl-tRNA(Glu) <=> (S)-4-Amino-5-oxopentanoate. Reaction R04109 (hemA), as in step 2 of module M00121.
2. (S)-4-Amino-5-oxopentanoate <=> 5-Aminolevulinate. Reaction R02272 (Asp14428_11200, hemL), as in step 3 of module M00121.
3. 5-Aminolevulinate <=> Porphobilinogen. Reaction R00036 (hemB), as in step 4 of module M00121.
4. Porphobilinogen <=> Hydroxymethylbilane. Reaction R00084 (hemC), as in step 5 of module M00121.
5. Hydroxymethylbilane <=> Uroporphyrinogen III. Reaction R03165 (Asp14428_02970, Asp14428_38000, hemD), as in step 6 of module M00121.
6. Uroporphyrinogen III <=> Precorrin 2. 2 S-Adenosyl-L-methionine + Uroporphyrinogen III <=> 2 S-Adenosyl-L-homocysteine + Precorrin 2 (R03194, EC 2.1.1.107). Catalysed by uroporphyrin-III C-methyltransferase / precorrin-2 dehydrogenase / sirohydrochlorin ferrochelatase: cysG (Asp14428_31440); uroporphyrinogen III methyltransferase / synthase: hemD.
7. Precorrin 2 <=> Sirohydrochlorin. Precorrin 2 + NAD+ <=> Sirohydrochlorin + NADH + H+ (R03947, EC 1.3.1.76). Catalysed by uroporphyrin-III C-methyltransferase / precorrin-2 dehydrogenase / sirohydrochlorin ferrochelatase: cysG.
8. Sirohydrochlorin <=> Siroheme. Siroheme + 2 H+ <=> Fe2+ + Sirohydrochlorin (R02864, EC 4.99.1.4). Catalysed by uroporphyrin-III C-methyltransferase / precorrin-2 dehydrogenase / sirohydrochlorin ferrochelatase: cysG.

Glyoxylate cycle (module M00012, complete in this genome):
1. Acetyl-CoA + Oxaloacetate <=> Citrate. Citrate + CoA <=> Acetyl-CoA + H2O + Oxaloacetate (R00351, EC 2.3.3.1). Catalysed by citrate synthase: Asp14428_20720, Asp14428_20740, gltA_1 (Asp14428_39690), Asp14428_42320, gltA_2 (Asp14428_78430).
2. Citrate <=> cis-Aconitate. Citrate <=> cis-Aconitate + H2O (R01325, EC 4.2.1.3). Catalysed by aconitate hydratase: Asp14428_23620.
3. cis-Aconitate <=> Isocitrate. Isocitrate <=> cis-Aconitate + H2O (R01900, EC 4.2.1.3). Catalysed by aconitate hydratase: Asp14428_23620.
4. Isocitrate <=> Glyoxylate. Isocitrate <=> Succinate + Glyoxylate (R00479, EC 4.1.3.1). Catalysed by isocitrate/methylisocitrate lyase: aceA (Asp14428_79930).
5. Acetyl-CoA + Glyoxylate <=> (S)-Malate. (S)-Malate + CoA <=> Acetyl-CoA + H2O + Glyoxylate (R00472, EC 2.3.3.9). Catalysed by malate synthase: aceB_1 (Asp14428_70620), aceB_2 (Asp14428_79940).
6. (S)-Malate <=> Oxaloacetate. (S)-Malate + NAD+ <=> Oxaloacetate + NADH + H+ (R00342, EC 1.1.1.37). Catalysed by malate dehydrogenase: mdh (Asp14428_37260).

Threonine biosynthesis, aspartate => homoserine => threonine (module M00018, complete in this genome):
1. L-Aspartate <=> 4-Phospho-L-aspartate. ATP + L-Aspartate <=> ADP + 4-Phospho-L-aspartate (R00480, EC 2.7.2.4). Catalysed by aspartate kinase: Asp14428_50540.
2. 4-Phospho-L-aspartate <=> L-Aspartate 4-semialdehyde. L-Aspartate 4-semialdehyde + Orthophosphate + NADP+ <=> 4-Phospho-L-aspartate + NADPH + H+ (R02291, EC 1.2.1.11). Catalysed by aspartate-semialdehyde dehydrogenase: asd_1 (Asp14428_27040), asd_2 (Asp14428_50550).
3. L-Aspartate 4-semialdehyde <=> L-Homoserine. L-Homoserine + NAD+ <=> L-Aspartate 4-semialdehyde + NADH + H+ (R01773, EC 1.1.1.3). Catalysed by homoserine dehydrogenase: Asp14428_59380. Alternatively: L-Homoserine + NADP+ <=> L-Aspartate 4-semialdehyde + NADPH + H+ (R01775, EC 1.1.1.3). Catalysed by homoserine dehydrogenase: Asp14428_59380.
4. L-Homoserine <=> O-Phospho-L-homoserine. ATP + L-Homoserine <=> ADP + O-Phospho-L-homoserine (R01771, EC 2.7.1.39). Catalysed by homoserine kinase: thrB (Asp14428_59440).
5. O-Phospho-L-homoserine <=> L-Threonine. O-Phospho-L-homoserine + H2O <=> L-Threonine + Orthophosphate (R01466, EC 4.2.3.1). Catalysed by threonine synthase: Asp14428_52060, Asp14428_59390.

Lycopene biosynthesis, geranylgeranyl-PP => lycopene (module M00097, complete in this genome):
1. Geranylgeranyl diphosphate <=> Prephytoene diphosphate. 2 Geranylgeranyl diphosphate <=> Diphosphate + Prephytoene diphosphate (R02065, EC 2.5.1.32). Catalysed by 15-cis-phytoene synthase: crtB (Asp14428_45200).
2. Prephytoene diphosphate <=> 15-cis-Phytoene. Prephytoene diphosphate <=> Diphosphate + 15-cis-Phytoene (R04218, EC 2.5.1.32). Catalysed by 15-cis-phytoene synthase: crtB.
3. 15-cis-Phytoene <=> 15,9'-dicis-Phytofluene. Reaction R09653. No gene is listed for this step.
4. 15,9'-dicis-Phytofluene <=> 9,15,9'-tricis-zeta-Carotene. Reaction R09654. No gene is listed for this step.
5. 9,15,9'-tricis-zeta-Carotene <=> 9,9'-dicis-zeta-Carotene. Reaction R09655. No gene is listed for this step.
6. 9,9'-dicis-zeta-Carotene <=> 7,9,9'-tricis-Neurosporene. Reaction R09656. No gene is listed for this step.
7. 7,9,9'-tricis-Neurosporene <=> 7,9,7',9'-tetracis-Lycopene. Reaction R09658. No gene is listed for this step.
8. 7,9,7',9'-tetracis-Lycopene <=> Lycopene. Reaction R07512. No gene is listed for this step.
9. From the product of step 2: 15-cis-Phytoene <=> all-trans-Phytofluene. 15-cis-Phytoene + Acceptor <=> all-trans-Phytofluene + Reduced acceptor (R09692, EC 1.3.99.28, 1.3.99.29, 1.3.99.31). Catalysed by phytoene desaturase: Asp14428_45220.
10. all-trans-Phytofluene <=> all-trans-zeta-Carotene. all-trans-Phytofluene + Acceptor <=> all-trans-zeta-Carotene + Reduced acceptor (R04787, EC 1.3.99.28, 1.3.99.29, 1.3.99.31). Catalysed by phytoene desaturase: Asp14428_45220.
11. all-trans-zeta-Carotene <=> all-trans-Neurosporene. all-trans-zeta-Carotene + Reduced acceptor + Oxygen <=> all-trans-Neurosporene + 2 H2O + Acceptor (R04798, EC 1.3.99.26, 1.3.99.28, 1.3.99.31). Catalysed by phytoene desaturase: Asp14428_45220.
12. all-trans-Neurosporene <=> Lycopene. all-trans-Neurosporene + Reduced acceptor + Oxygen <=> Lycopene + Acceptor + 2 H2O (R04800, EC 1.3.99.26, 1.3.99.31). Catalysed by phytoene desaturase: Asp14428_45220.

Ornithine-ammonia cycle (module M00978, complete in this genome):
1. Ammonia <=> L-Glutamine. ATP + L-Glutamate + Ammonia <=> ADP + Orthophosphate + L-Glutamine (R00253, EC 6.3.1.2). Catalysed by glutamine synthetase: glnA (Asp14428_26840), glnA2 (Asp14428_26970), glnA4-1 (Asp14428_62450).
2. L-Glutamine <=> Carbamoyl phosphate. 2 ATP + L-Glutamine + HCO3- + H2O <=> 2 ADP + Orthophosphate + L-Glutamate + Carbamoyl phosphate (R00575, EC 6.3.5.5). Catalysed by carbamoyl-phosphate synthase large subunit: carB (Asp14428_72220); carbamoyl-phosphate synthase small subunit: carA (Asp14428_72210).
3. Carbamoyl phosphate <=> L-Citrulline. Carbamoyl phosphate + L-Ornithine <=> Orthophosphate + L-Citrulline (R01398, EC 2.1.3.3). Catalysed by ornithine carbamoyltransferase: argF (Asp14428_72780).
4. L-Citrulline <=> N-(L-Arginino)succinate. ATP + L-Citrulline + L-Aspartate <=> AMP + Diphosphate + N-(L-Arginino)succinate (R01954, EC 6.3.4.5). Catalysed by argininosuccinate synthase: argG_2 (Asp14428_72810).
5. N-(L-Arginino)succinate <=> L-Arginine. N-(L-Arginino)succinate <=> Fumarate + L-Arginine (R01086, EC 4.3.2.1). Catalysed by argininosuccinate lyase: argH (Asp14428_72830).
6. L-Arginine <=> CO2 + Ammonia. L-Arginine + 2 H2O <=> L-Ornithine + CO2 + 2 Ammonia (R13308, EC 3.5.3.27). Catalysed by arginine dihydrolase: Asp14428_47920, Asp14428_58720.

Pantothenate biosynthesis, valine/L-aspartate => pantothenate (module M00119, complete in this genome):
1. L-Valine <=> 3-Methyl-2-oxobutanoic acid. Reaction R01214 (Asp14428_60670), as in step 5 of module M00019.
2. 3-Methyl-2-oxobutanoic acid <=> 2-Dehydropantoate. 5,10-Methylenetetrahydrofolate + 3-Methyl-2-oxobutanoic acid + H2O <=> Tetrahydrofolate + 2-Dehydropantoate (R01226, EC 2.1.2.11). Catalysed by 3-methyl-2-oxobutanoate hydroxymethyltransferase: panB (Asp14428_26990).
3. 2-Dehydropantoate <=> (R)-Pantoate. (R)-Pantoate + NADP+ <=> 2-Dehydropantoate + NADPH + H+ (R02472, EC 1.1.1.169). Catalysed by 2-dehydropantoate 2-reductase: Asp14428_74380.
4. New starting compound: L-Aspartate <=> beta-Alanine. L-Aspartate <=> beta-Alanine + CO2 (R00489, EC 4.1.1.11). Catalysed by aspartate 1-decarboxylase: panD_1 (Asp14428_30200), panD_2 (Asp14428_51300).
5. (R)-Pantoate + beta-Alanine <=> Pantothenate. ATP + (R)-Pantoate + beta-Alanine <=> AMP + Diphosphate + Pantothenate (R02473, EC 6.3.2.1). Catalysed by pantoate--beta-alanine ligase: panC (Asp14428_51290).

Leucine biosynthesis, 2-oxoisovalerate => 2-oxoisocaproate (module M00432, complete in this genome):
1. 3-Methyl-2-oxobutanoic acid + Acetyl-CoA <=> alpha-Isopropylmalate. alpha-Isopropylmalate + CoA <=> Acetyl-CoA + 3-Methyl-2-oxobutanoic acid + H2O (R01213, EC 2.3.3.13). Catalysed by 2-isopropylmalate synthase: leuA_1 (Asp14428_50520), leuA_2 (Asp14428_60690).
2. alpha-Isopropylmalate <=> (2R,3S)-3-Isopropylmalate. alpha-Isopropylmalate <=> 2-Isopropylmaleate + H2O (R03968, EC 4.2.1.33). Catalysed by 3-isopropylmalate/(R)-2-methylmalate dehydratase large subunit: leuC (Asp14428_61120); 3-isopropylmalate/(R)-2-methylmalate dehydratase small subunit: leuD (Asp14428_61130). Then: (2R,3S)-3-Isopropylmalate <=> 2-Isopropylmaleate + H2O (R04001, EC 4.2.1.33). Catalysed by 3-isopropylmalate/(R)-2-methylmalate dehydratase large subunit: leuC; 3-isopropylmalate/(R)-2-methylmalate dehydratase small subunit: leuD.
3. (2R,3S)-3-Isopropylmalate => 4-Methyl-2-oxopentanoate. (2R,3S)-3-Isopropylmalate + NAD+ <=> (2S)-2-Isopropyl-3-oxosuccinate + NADH + H+ (R04426, EC 1.1.1.85). Catalysed by 3-isopropylmalate dehydrogenase: leuB (Asp14428_60660). Then: 4-Methyl-2-oxopentanoate + CO2 <=> (2S)-2-Isopropyl-3-oxosuccinate (R01652). Non-enzymatic.

dTDP-L-Rha biosynthesis, Glc-1P => dTDP-L-Rha (module M00793, complete in this genome):
1. D-Glucose 1-phosphate <=> dTDP-glucose. dTTP + D-Glucose 1-phosphate <=> Diphosphate + dTDP-glucose (R02328, EC 2.7.7.24). Catalysed by glucose-1-phosphate thymidylyltransferase: rfbA (Asp14428_11800).
2. dTDP-glucose <=> dTDP-4-oxo-6-deoxy-D-glucose. dTDP-glucose <=> dTDP-4-oxo-6-deoxy-D-glucose + H2O (R06513, EC 4.2.1.46). Catalysed by dTDP-glucose 4,6-dehydratase: Asp14428_11780, Asp14428_48150, rfbB (Asp14428_79300).
3. dTDP-4-oxo-6-deoxy-D-glucose <=> dTDP-4-dehydro-beta-L-rhamnose (R06514, EC 5.1.3.13). Catalysed by dTDP-4-dehydrorhamnose 3,5-epimerase: Asp14428_11810.
4. dTDP-4-dehydro-beta-L-rhamnose <=> dTDP-L-rhamnose. dTDP-L-rhamnose + NADP+ <=> dTDP-4-dehydro-beta-L-rhamnose + NADPH + H+ (R02777, EC 1.1.1.133). Catalysed by dTDP-4-dehydrorhamnose reductase: rfbD (Asp14428_11770), Asp14428_71930.

C10-C20 isoprenoid biosynthesis, bacteria (module M00364, complete in this genome):
1. Dimethylallyl diphosphate + Isopentenyl diphosphate <=> Geranyl diphosphate. Dimethylallyl diphosphate + Isopentenyl diphosphate <=> Diphosphate + Geranyl diphosphate (R01658, EC 2.5.1.1). Catalysed by geranylgeranyl diphosphate synthase, type I: Asp14428_05060, Asp14428_25780, Asp14428_45210, Asp14428_79760.
2. Geranyl diphosphate + Isopentenyl diphosphate <=> trans,trans-Farnesyl diphosphate. Geranyl diphosphate + Isopentenyl diphosphate <=> Diphosphate + trans,trans-Farnesyl diphosphate (R02003, EC 2.5.1.10). Catalysed by geranylgeranyl diphosphate synthase, type I: Asp14428_05060, Asp14428_25780, Asp14428_45210, Asp14428_79760.
3. trans,trans-Farnesyl diphosphate + Isopentenyl diphosphate <=> Geranylgeranyl diphosphate. trans,trans-Farnesyl diphosphate + Isopentenyl diphosphate <=> Diphosphate + Geranylgeranyl diphosphate (R02061, EC 2.5.1.29). Catalysed by geranylgeranyl diphosphate synthase, type I: Asp14428_05060, Asp14428_25780, Asp14428_45210, Asp14428_79760.

Riboflavin biosynthesis, plants and bacteria, GTP => riboflavin/FMN/FAD (module M00125, partly present):
1. GTP <=> 2,5-Diamino-6-(5-phospho-D-ribosylamino)pyrimidin-4(3H)-one. GTP + 4 H2O <=> Formate + 2,5-Diamino-6-(5-phospho-D-ribosylamino)pyrimidin-4(3H)-one + 2 Orthophosphate (R00425, EC 3.5.4.25). Catalysed by GTP cyclohydrolase II: ribA_1 (Asp14428_01970), ribA_2 (Asp14428_27070); 3,4-dihydroxy 2-butanone 4-phosphate synthase / GTP cyclohydrolase II: ribA_3 (Asp14428_72470).
2. 2,5-Diamino-6-(5-phospho-D-ribosylamino)pyrimidin-4(3H)-one <=> 5-Amino-6-(5'-phosphoribosylamino)uracil. 2,5-Diamino-6-(5-phospho-D-ribosylamino)pyrimidin-4(3H)-one + H2O <=> 5-Amino-6-(5'-phosphoribosylamino)uracil + Ammonia (R03459, EC 3.5.4.26). Catalysed by diaminohydroxyphosphoribosylaminopyrimidine deaminase / 5-amino-6-(5-phosphoribosylamino)uracil reductase: Asp14428_72450.
3. 5-Amino-6-(5'-phosphoribosylamino)uracil <=> 5-Amino-6-(5'-phospho-D-ribitylamino)uracil. 5-Amino-6-(5'-phospho-D-ribitylamino)uracil + NADP+ <=> 5-Amino-6-(5'-phosphoribosylamino)uracil + NADPH + H+ (R03458, EC 1.1.1.193). Catalysed by diaminohydroxyphosphoribosylaminopyrimidine deaminase / 5-amino-6-(5-phosphoribosylamino)uracil reductase: Asp14428_72450.
4. 5-Amino-6-(5'-phospho-D-ribitylamino)uracil <=> 5-Amino-6-(1-D-ribitylamino)uracil. Reaction R07280. No gene is listed for this step.
5. New starting compound: D-Ribulose 5-phosphate <=> L-3,4-Dihydroxybutan-2-one 4-phosphate. D-Ribulose 5-phosphate <=> L-3,4-Dihydroxybutan-2-one 4-phosphate + Formate (R07281, EC 4.1.99.12). Catalysed by 3,4-dihydroxy 2-butanone 4-phosphate synthase / GTP cyclohydrolase II: ribA_3.
6. 5-Amino-6-(1-D-ribitylamino)uracil + L-3,4-Dihydroxybutan-2-one 4-phosphate <=> 6,7-Dimethyl-8-(D-ribityl)lumazine. 5-Amino-6-(1-D-ribitylamino)uracil + L-3,4-Dihydroxybutan-2-one 4-phosphate <=> 6,7-Dimethyl-8-(D-ribityl)lumazine + 2 H2O + Orthophosphate (R04457, EC 2.5.1.78). Catalysed by 6,7-dimethyl-8-ribityllumazine synthase: ribH (Asp14428_72480).
7. 6,7-Dimethyl-8-(D-ribityl)lumazine <=> Riboflavin. 2 6,7-Dimethyl-8-(D-ribityl)lumazine <=> Riboflavin + 5-Amino-6-(1-D-ribitylamino)uracil (R00066, EC 2.5.1.9). Catalysed by riboflavin synthase: Asp14428_72460.
8. Riboflavin <=> FMN. ATP + Riboflavin <=> ADP + FMN (R00549, EC 2.7.1.26). Catalysed by riboflavin kinase / FMN adenylyltransferase: Asp14428_62710.
9. FMN <=> FAD. ATP + FMN <=> Diphosphate + FAD (R00161, EC 2.7.7.2). Catalysed by riboflavin kinase / FMN adenylyltransferase: Asp14428_62710.

Lysine biosynthesis, DAP aminotransferase pathway, aspartate => lysine (module M00527, partly present):
1. L-Aspartate <=> 4-Phospho-L-aspartate. Reaction R00480 (Asp14428_50540), as in step 1 of module M00018.
2. 4-Phospho-L-aspartate <=> L-Aspartate 4-semialdehyde. Reaction R02291 (asd_1, asd_2), as in step 2 of module M00018.
3. L-Aspartate 4-semialdehyde <=> (2S,4S)-4-Hydroxy-2,3,4,5-tetrahydrodipicolinate. L-Aspartate 4-semialdehyde + Pyruvate <=> (2S,4S)-4-Hydroxy-2,3,4,5-tetrahydrodipicolinate + H2O (R10147, EC 4.3.3.7). Catalysed by 4-hydroxy-tetrahydrodipicolinate synthase: dapA (Asp14428_06430), dapA2 (Asp14428_62810).
4. (2S,4S)-4-Hydroxy-2,3,4,5-tetrahydrodipicolinate <=> 2,3,4,5-Tetrahydrodipicolinate. 2,3,4,5-Tetrahydrodipicolinate + NAD+ + H2O <=> (2S,4S)-4-Hydroxy-2,3,4,5-tetrahydrodipicolinate + NADH + H+ (R04198, EC 1.17.1.8). Catalysed by 4-hydroxy-tetrahydrodipicolinate reductase: dapB (Asp14428_62760). Alternatively: 2,3,4,5-Tetrahydrodipicolinate + NADP+ + H2O <=> (2S,4S)-4-Hydroxy-2,3,4,5-tetrahydrodipicolinate + NADPH + H+ (R04199, EC 1.17.1.8). Catalysed by 4-hydroxy-tetrahydrodipicolinate reductase: dapB.
5. 2,3,4,5-Tetrahydrodipicolinate <=> LL-2,6-Diaminoheptanedioate. Reaction R07613. No gene is listed for this step.
6. LL-2,6-Diaminoheptanedioate <=> meso-2,6-Diaminoheptanedioate (R02735, EC 5.1.1.7). Catalysed by diaminopimelate epimerase: dapF (Asp14428_63290).
7. meso-2,6-Diaminoheptanedioate <=> L-Lysine. meso-2,6-Diaminoheptanedioate <=> L-Lysine + CO2 (R00451, EC 4.1.1.20). Catalysed by diaminopimelate decarboxylase: lysA (Asp14428_59370).

Shikimate pathway, phosphoenolpyruvate + erythrose-4P => chorismate (module M00022, partly present):
1. Phosphoenolpyruvate + D-Erythrose 4-phosphate <=> 2-Dehydro-3-deoxy-D-arabino-heptonate 7-phosphate. Phosphoenolpyruvate + D-Erythrose 4-phosphate + H2O <=> 2-Dehydro-3-deoxy-D-arabino-heptonate 7-phosphate + Orthophosphate (R01826, EC 2.5.1.54). Catalysed by 3-deoxy-7-phosphoheptulonate synthase: aroF_1 (Asp14428_25870), aroF_2 (Asp14428_39600).
2. 2-Dehydro-3-deoxy-D-arabino-heptonate 7-phosphate <=> 3-Dehydroquinate. 2-Dehydro-3-deoxy-D-arabino-heptonate 7-phosphate <=> 3-Dehydroquinate + Orthophosphate (R03083, EC 4.2.3.4). Catalysed by 3-dehydroquinate synthase: aroB (Asp14428_72130).
3. 3-Dehydroquinate <=> 3-Dehydroshikimate. 3-Dehydroquinate <=> 3-Dehydroshikimate + H2O (R03084, EC 4.2.1.10). Catalysed by 3-dehydroquinate dehydratase II: aroQ (Asp14428_72140).
4. 3-Dehydroshikimate <=> Shikimate. Reaction R02413. No gene is listed for this step.
5. Shikimate <=> Shikimate 3-phosphate. ATP + Shikimate <=> ADP + Shikimate 3-phosphate (R02412, EC 2.7.1.71). Catalysed by shikimate kinase: aroK (Asp14428_72110).
6. Shikimate 3-phosphate <=> 5-O-(1-Carboxyvinyl)-3-phosphoshikimate. Phosphoenolpyruvate + Shikimate 3-phosphate <=> Orthophosphate + 5-O-(1-Carboxyvinyl)-3-phosphoshikimate (R03460, EC 2.5.1.19). Catalysed by 3-phosphoshikimate 1-carboxyvinyltransferase: aroA (Asp14428_25420), Asp14428_58200.
7. 5-O-(1-Carboxyvinyl)-3-phosphoshikimate <=> Chorismate. 5-O-(1-Carboxyvinyl)-3-phosphoshikimate <=> Chorismate + Orthophosphate (R01714, EC 4.2.3.5). Catalysed by chorismate synthase: aroC (Asp14428_72100).

Tryptophan biosynthesis, chorismate => tryptophan (module M00023, partly present):
1. Chorismate <=> Anthranilate. Chorismate + Ammonia <=> Anthranilate + Pyruvate + H2O (R00985, EC 4.1.3.27). Catalysed by anthranilate synthase component I: Asp14428_24720. Alternatively: Chorismate + L-Glutamine <=> Anthranilate + Pyruvate + L-Glutamate (R00986, EC 4.1.3.27). Catalysed by anthranilate synthase component I: Asp14428_24720.
2. Anthranilate <=> N-(5-Phospho-D-ribosyl)anthranilate. N-(5-Phospho-D-ribosyl)anthranilate + Diphosphate <=> Anthranilate + 5-Phospho-alpha-D-ribose 1-diphosphate (R01073, EC 2.4.2.18). Catalysed by anthranilate phosphoribosyltransferase: trpD (Asp14428_26370).
3. N-(5-Phospho-D-ribosyl)anthranilate <=> 1-(2-Carboxyphenylamino)-1-deoxy-D-ribulose 5-phosphate (R03509, EC 5.3.1.24). Catalysed by phosphoribosyl isomerase A: hisA.
4. 1-(2-Carboxyphenylamino)-1-deoxy-D-ribulose 5-phosphate <=> Indoleglycerol phosphate. 1-(2-Carboxyphenylamino)-1-deoxy-D-ribulose 5-phosphate <=> Indoleglycerol phosphate + CO2 + H2O (R03508, EC 4.1.1.48). Catalysed by indole-3-glycerol phosphate synthase: trpC (Asp14428_24690).
5. Indoleglycerol phosphate <=> L-Tryptophan. L-Serine + Indoleglycerol phosphate <=> L-Tryptophan + D-Glyceraldehyde 3-phosphate + H2O (R02722, EC 4.2.1.20). Catalysed by tryptophan synthase alpha chain: trpA (Asp14428_24670); tryptophan synthase beta chain: trpB-2 (Asp14428_09440), trpB (Asp14428_24680).

Ubiquinone biosynthesis, prokaryotes, chorismate (+ polyprenyl-PP) => ubiquinol (module M00117, partly present):
1. Chorismate <=> 4-Hydroxybenzoate. Reaction R01302. No gene is listed for this step.
2. 4-Hydroxybenzoate + all-trans-Polyprenyl diphosphate <=> 4-Hydroxy-3-polyprenylbenzoate. all-trans-Polyprenyl diphosphate + 4-Hydroxybenzoate <=> 4-Hydroxy-3-polyprenylbenzoate + Diphosphate (R05000, EC 2.5.1.39). Catalysed by 4-hydroxybenzoate polyprenyltransferase: ubiA (Asp14428_44070).
3. 4-Hydroxy-3-polyprenylbenzoate <=> 2-Polyprenylphenol. 2-Polyprenylphenol + CO2 <=> 4-Hydroxy-3-polyprenylbenzoate (R04985, EC 4.1.1.98). Catalysed by 4-hydroxy-3-polyprenylbenzoate decarboxylase: Asp14428_44080; flavin prenyltransferase: ubiX (Asp14428_44040).
4. 2-Polyprenylphenol <=> 2-Polyprenyl-6-hydroxyphenol. Reaction R08768. No gene is listed for this step.
5. 2-Polyprenyl-6-hydroxyphenol <=> 2-Polyprenyl-6-methoxyphenol. 2-Polyprenyl-6-hydroxyphenol + S-Adenosyl-L-methionine <=> 2-Polyprenyl-6-methoxyphenol + S-Adenosyl-L-homocysteine (R08769, EC 2.1.1.222). Catalysed by 2-polyprenyl-6-hydroxyphenyl methylase / 3-demethylubiquinone-9 3-methyltransferase: Asp14428_51490.
6. 2-Polyprenyl-6-methoxyphenol <=> 2-Methoxy-6-all-trans-polyprenyl-1,4-benzoquinol. Reaction R12658. No gene is listed for this step.
7. 2-Methoxy-6-all-trans-polyprenyl-1,4-benzoquinol <=> 5-Methoxy-2-methyl-3-(all-trans-polyprenyl)benzene-1,4-diol. S-Adenosyl-L-methionine + 2-Methoxy-6-all-trans-polyprenyl-1,4-benzoquinol <=> S-Adenosyl-L-homocysteine + 5-Methoxy-2-methyl-3-(all-trans-polyprenyl)benzene-1,4-diol (R09737, EC 2.1.1.201). Catalysed by demethylmenaquinone methyltransferase / 2-methoxy-6-polyprenyl-1,4-benzoquinol methylase: menG (Asp14428_43660).
8. 5-Methoxy-2-methyl-3-(all-trans-polyprenyl)benzene-1,4-diol <=> 3-Demethylubiquinol. Reaction R12067. No gene is listed for this step.
9. 3-Demethylubiquinol <=> Ubiquinol. S-Adenosyl-L-methionine + 3-Demethylubiquinol <=> S-Adenosyl-L-homocysteine + Ubiquinol (R12657, EC 2.1.1.64). Catalysed by 2-polyprenyl-6-hydroxyphenyl methylase / 3-demethylubiquinone-9 3-methyltransferase: Asp14428_51490.

Trehalose biosynthesis, D-glucose-1P => trehalose (module M00565, partly present):
1. D-Glucose 1-phosphate <=> ADP-glucose. ATP + D-Glucose 1-phosphate <=> Diphosphate + ADP-glucose (R00948, EC 2.7.7.27). Catalysed by glucose-1-phosphate adenylyltransferase: glgC (Asp14428_07440).
2. ADP-glucose <=> Amylose. Reaction R02421. No gene is listed for this step.
3. Amylose <=> Starch (R02110, EC 2.4.1.18). Catalysed by 1,4-alpha-glucan branching enzyme: glgB (Asp14428_78030).
4. Starch <=> Maltodextrin. Starch + n H2O <=> (n+1) Maltodextrin (R11261, EC 3.2.1.68). Catalysed by isoamylase: glgX_1 (Asp14428_04530), glgX_2 (Asp14428_20220), glgX_3 (Asp14428_70440).
